One subsystem of filtered-Reactions.tbl (DriesClose/Validation-PaRMMoSaHN), a genome-scale metabolic model of an organism or community that the file does not name: 9 reactions and 2 genes.

1. quinone reductase, EC 7.1.1.2, 1.6.5.3
   H+ + NADH + Menaquinone 7 -> NAD + mql7  (cytosol)
   Genes: EABAIN_00225 or EABAIN_01915

2. NADH:quinone oxidoreductase, EC 1.6.5.2
   H+ + NADH + Chinone -> NAD + Quinol  (cytosol)
   Genes: EABAIN_00225

3. quinone reductase, EC 7.1.1.2, 1.6.5.3
   H+ + NADH + 2-Demethylmenaquinone 8 -> NAD + 2-Demethylmenaquinol 8  (cytosol)
   Genes: EABAIN_00225 or EABAIN_01915

4. quinone reductase, EC 1.6.5.2
   H+ + NADPH + Ubiquinone-8 -> NADP + Ubiquinol-8  (cytosol)
   Genes: EABAIN_00225

5. quinone reductase, EC 1.6.5.2
   H+ + NADPH + 2-Demethylmenaquinone 8 -> NADP + 2-Demethylmenaquinol 8  (cytosol)
   Genes: EABAIN_00225

6. quinone reductase, EC 1.6.5.2
   H+ + NADPH + Menaquinone6 -> NADP + Menaquinol6  (cytosol)
   Genes: EABAIN_00225

7. quinone reductase, EC 1.6.5.2
   H+ + NADPH + 2-demethylmenaquinone-6 -> NADP + 2-[(2E,6E,10E,14E,18E)-3,7,11,15,19,23-hexamethyltetracosa-2,6,10,14,18,22-hexaen-1-yl]naphthalene-1,4-diol  (cytosol)
   Genes: EABAIN_00225

8. quinone reductase, EC 1.6.5.2
   H+ + NADH + 2-demethylmenaquinone-6 -> NAD + 2-[(2E,6E,10E,14E,18E)-3,7,11,15,19,23-hexamethyltetracosa-2,6,10,14,18,22-hexaen-1-yl]naphthalene-1,4-diol  (cytosol)
   Genes: EABAIN_00225

9. quinone reductase, EC 1.6.5.2
   H+ + NADH + Menaquinone6 -> NAD + Menaquinol6  (cytosol)
   Genes: EABAIN_00225

Genes: EABAIN_00225, EABAIN_01915

Subsystem: MQL6-NADH-OXIDO